One subsystem of blankName (saracardoso/Metabolic_Models), a genome-scale metabolic model of Homo sapiens: 40 reactions and 81 genes.

1. MAR03905, EC 1.1.1.1, 1.1.1.71
   ethanol + NAD+ => acetaldehyde + H+ + NADH  (cytosol)
   Genes: ADHFE1 or ADH6 or PTGR3 or ADH1A or ADH7 or ADH1B or ADH5 or ADH4 or ADH1C
   Evidence: PMID 10868354, 12491384, 12818203, 14674758, 15289102, 15299346, 15327949, 15682493, 15713978 Closed in the default model.

2. MAR04283, EC 1.2.1.5
   acetaldehyde + H2O + NADP+ => acetate + 2 H+ + NADPH  (cytosol)
   Genes: ALDH3B1 or ALDH3A1 or ALDH3B2 or ALDH1A3
   Evidence: PMID 16411662, 2060039, 7779080, 8155713, 8605195, 9228057 Closed in the default model.

3. MAR04097, EC 6.2.1.1
   acetate + ATP + CoA => acetyl-CoA + AMP + PPi  (cytosol)
   Genes: ACSS2
   Evidence: PMID 10843999, 11150295, 2884217, 4737256, 5995 Closed in the default model.

4. MAR04133, EC 6.2.1.1
   acetate + ATP + H+ => acetyl adenylate + PPi  (cytosol)
   Genes: ACSS2
   Evidence: PMID 10843999, 14086739, 238571, 2901103 Closed in the default model.

5. MAR04108, EC 6.2.1.1
   acetyl adenylate + CoA => acetyl-CoA + AMP + H+  (cytosol)
   Genes: ACSS2
   Evidence: PMID 10843999, 14086739, 238571, 2901103 Closed in the default model.

6. MAR03907, EC 1.1.1.2
   ethanol + NADP+ => acetaldehyde + H+ + NADPH  (cytosol)
   Genes: AKR1A1

7. MAR04137, EC 1.2.4.1, 2.3.1.12, 1.8.1.4, 1.2.1.51
   CoA + NAD+ + pyruvate => acetyl-CoA + CO2 + NADH  (mitochondria)
   Genes: DLD and PDHX and (PDHA1 or PDHA2) and DLAT and PDHB
   Evidence: PMID 11079566, 2643922, 8548923, 2249846

8. MAR04281, EC 1.1.1.27
   H+ + NADH + pyruvate <=> L-lactate + NAD+  (peroxisome)
   Genes: LDHB or LDHA or UEVLD or LDHC or LDHAL6A or LDHAL6B
   Evidence: PMID 12042361, 17045662, 7449128, 9927705

9. MAR08357, EC 1.2.1.3
   acetaldehyde + H2O + NAD+ => acetate + 2 H+ + NADH  (mitochondria)
   Genes: ALDH3A2 or ALDH2 or ALDH1B1 or ALDH9A1 or ALDH7A1 Closed in the default model.

10. MAR04099, EC 6.2.1.1
   acetate + ATP + CoA => acetyl-CoA + AMP + PPi  (mitochondria)
   Genes: ACSS3 or ACSS1
   Evidence: PMID 10843999, 11150295, 2884217, 4737256, 5995 Closed in the default model.

11. MAR04360, EC 1.2.1.49
   H2O + methylglyoxal + NADP+ => 2 H+ + NADPH + pyruvate  (cytosol)
   Genes: PTGR3
   Evidence: PMID 20958, 4383524, 4391087, 6014, 7107625, 7107626, 7144586, 7763257, 7993370 Closed in the default model.

12. MAR04388, EC 1.1.1.27
   H+ + NADH + pyruvate => L-lactate + NAD+  (cytosol)
   Genes: LDHB or LDHA or UEVLD or LDHC or LDHAL6A or LDHAL6B
   Evidence: PMID 12042361, 17045662, 7449128, 9927705 Closed in the default model.

13. MAR04363, EC 4.2.1.11
   2-phospho-D-glycerate <=> H2O + PEP  (cytosol)
   Genes: ENO1 or ENO3 or ENO2
   Evidence: PMID 3536714, 7357031

14. MAR04358, EC 2.7.1.40
   ADP + H+ + PEP => ATP + pyruvate  (cytosol)
   Genes: PKM or TMEM54 or PKLR or HCN3
   Evidence: PMID 1009117, 7154942 Closed in the default model.

15. MAR04365, EC 5.4.2.11
   2-phospho-D-glycerate <=> 3-phospho-D-glycerate  (cytosol)
   Genes: PGAM2 or PGAM1 or BPGM or PGAM4
   Evidence: PMID 2840859, 6322090, 9688259

16. MAR04368, EC 2.7.2.3
   1,3-bisphospho-D-glycerate + ADP <=> 3-phospho-D-glycerate + ATP  (cytosol)
   Genes: CRISP3 or PGK1 or MIA3 or PGK2
   Evidence: PMID 367367, 4203909

17. MAR04370, EC 3.6.1.7
   1,3-bisphospho-D-glycerate + H2O => 3-phospho-D-glycerate + H+ + Pi  (cytosol)
   Genes: ACYP1 or ACYP2 Closed in the default model.

18. MAR04371, EC 5.4.2.1, 5.4.2.4
   1,3-bisphospho-D-glycerate => 2,3-bisphospho-D-glycerate + H+  (cytosol)
   Genes: PGAM2 or PGAM1 or BPGM or PGAM4

19. MAR04372, EC 3.1.3.13
   2,3-bisphospho-D-glycerate + H2O => 3-phospho-D-glycerate + Pi  (cytosol)
   Genes: BPGM

20. MAR04373, EC 1.2.1.12
   1,3-bisphospho-D-glycerate + H+ + NADH <=> GAP + NAD+ + Pi  (cytosol)
   Genes: GAPDHS or GAPDH
   Evidence: PMID 12027953, 14993695, 3370218, 7144574

21. MAR04375, EC 4.1.2.13
   DHAP + GAP <=> fructose-1,6-bisphosphate  (cytosol)
   Genes: ALDOC or ALDOB or ALDOA or LOC112694756
   Evidence: PMID 10641038, 10797566, 12417303, 12676688, 1392515, 2752067

22. MAR04377, EC 3.1.3.11
   fructose-1,6-bisphosphate + H2O => fructose-6-phosphate + Pi  (cytosol)
   Genes: FBP2 or FBP1
   Evidence: PMID 15295071, 214743, 3032541 Closed in the default model.

23. MAR04379, EC 2.7.1.11
   ATP + fructose-6-phosphate => ADP + fructose-1,6-bisphosphate + H+  (cytosol)
   Genes: PFKP or PFKL or PFKM
   Evidence: PMID 12049998, 5667967

24. MAR04301, EC 2.7.1.11
   fructose-6-phosphate + UTP => fructose-1,6-bisphosphate + H+ + UDP  (cytosol)
   Genes: PFKP or PFKL or PFKM or CFAP410
   Evidence: PMID 11945275, 4276999

25. MAR04381, EC 5.3.1.9
   fructose-6-phosphate <=> glucose-6-phosphate  (cytosol)
   Genes: GPI
   Evidence: PMID 2272676, 2843500

26. MAR04396, EC 5.4.2.2, 5.4.2.5, 5.4.2.6, 5.2.2.2
   glucose-1-phosphate <=> glucose-6-phosphate  (cytosol)
   Genes: PGM1 or PGM5 or PGM2
   Evidence: PMID 600270

27. MAR07748, EC 5.3.1.9
   beta-D-glucose-6-phosphate <=> glucose-6-phosphate  (cytosol)
   Genes: GPI

28. MAR07749, EC 5.3.1.9
   beta-D-glucose-6-phosphate <=> fructose-6-phosphate  (cytosol)
   Genes: GPI

29. MAR04391, EC 5.3.1.1
   DHAP <=> GAP  (cytosol)
   Genes: TPI1
   Evidence: PMID 1168838, 15262334, 15522269, 1959537, 2339591

30. MAR04521, EC 3.1.3.9
   glucose-6-phosphate + H2O => glucose + Pi  (endoplasmic reticulum)
   Genes: G6PC1 or G6PC3 or G6PC2
   Evidence: PMID 12101013, 12485600, 1662952, 6291517, 6321405, 6935637 Closed in the default model.

31. MAR06410, EC 1.2.4.1
   H+ + lipoamide + pyruvate => CO2 + S-acetyldihydrolipoamide  (mitochondria)
   Genes: (PDHA1 and PDHB) or (PDHA2 and PDHB)
   Evidence: PMID 18032470, 2323578, 2748588

32. MAR06412, EC 2.3.1.12
   CoA + S-acetyldihydrolipoamide => acetyl-CoA + dihydrolipoamide  (mitochondria)
   Genes: (DLD and PDHA1 and DLAT and PDHB) or (DLD and DLAT and PDHA2 and PDHB)
   Evidence: PMID 12108679, 14741190

33. MAR07745, EC 5.1.3.3
   beta-D-glucose <=> glucose  (cytosol)
   Genes: GALM

34. MAR04394, EC 2.7.1.1, 2.7.1.2, 2.7.1.147
   ATP + glucose => ADP + glucose-6-phosphate + H+  (cytosol)
   Genes: GCK or HKDC1 or HK1 or ADPGK or HK2 or HK3
   Evidence: PMID 16906315, 7061426, 7150652, 8717435 Closed in the default model.

35. MAR07746, EC 2.7.1.1, 2.7.1.2
   ATP + beta-D-glucose => ADP + beta-D-glucose-6-phosphate + H+  (cytosol)
   Genes: GCK or HKDC1 or HK1 or HK2 or HK3 Closed in the default model.

36. MAR07747, EC 2.7.1.147
   ADP + beta-D-glucose => AMP + beta-D-glucose-6-phosphate + H+  (cytosol)
   Genes: ADPGK

37. MAR08360, EC 1.11.1.6
   ethanol + H2O2 => acetaldehyde + 2 H2O  (peroxisome)
   Genes: CAT Closed in the default model.

38. MAR08757
   ethanol + H+ + NADPH + O2 => acetaldehyde + 2 H2O + NADP+  (cytosol)
   Genes: CYP2E1 Closed in the default model.

39. Glycerol-3-Phosphate Dehydrogenase (FAD), Mitochondrial, EC 1.1.99.5
   FAD [mitochondria] + sn-glycerol-3-phosphate [cytosol] => DHAP [cytosol] + FADH2 [mitochondria]
   Genes: GPD2
   Evidence: PMID 11385633, 8549872 Closed in the default model.

40. MAR04355, EC 4.1.2.13
   DHAP + erythrose-4-phosphate => sedoheptulose-1,7-bisphosphate  (cytosol)
   Genes: ALDOC or ALDOB or ALDOA or LOC112694756
   Evidence: PMID 10214945, 2198022, 4052378, 4084320, 6952783 Closed in the default model.

Genes: ADHFE1, ADH6, PTGR3, ADH1A, ADH7, ADH1B, ADH5, ADH4, ADH1C, AKR1A1, ACSS2, ACSS3, ACSS1, DLD, PDHX, PDHA1, PDHA2, DLAT, PDHB, LDHB, LDHA, UEVLD, LDHC, LDHAL6A, LDHAL6B, ALDH3B1, ALDH3A1, ALDH3B2, ALDH1A3, ALDH3A2, ALDH2, ALDH1B1, ALDH9A1, ALDH7A1, PFKP, PFKL, PFKM, CFAP410, ALDOC, ALDOB, ALDOA, LOC112694756, PKM, TMEM54, PKLR, HCN3, ENO1, ENO3, ENO2, PGAM2, PGAM1, BPGM, PGAM4, CRISP3, PGK1, MIA3, PGK2, ACYP1, ACYP2, GAPDHS, GAPDH, FBP2, FBP1, GPI, TPI1, GCK, HKDC1, HK1, ADPGK, HK2, HK3, PGM1, PGM5, PGM2, G6PC1, G6PC3, G6PC2, GALM, CAT, CYP2E1, GPD2

Subsystem: Glycolysis / Gluconeogenesis